One subsystem of esiliculosus (AuReMe/aureme_docker), a genome-scale metabolic model of an organism or community that the file does not name: 5 reactions and 1 gene.
The model file names no subsystems; reactions are grouped by the subsystem or pathway that their identifiers have in BiGG, VMH, KEGG or MetaCyc, so a group may be only a fragment of its pathway.

reaction | equation | compartment | EC | gene rule | PMID
RXN-13442 | malonyl-CoA + (5Z,8Z,11Z,14Z,17Z)-icosapentaenoyl-CoA + H+ -> CO2 + coenzyme A + (5Z,8Z,11Z,14Z,17Z)-3-oxo-docosapentaenoyl-CoA | cytosol | - | - | -
RXN-13443 | NAD(P)H + H+ + (5Z,8Z,11Z,14Z,17Z)-3-oxo-docosapentaenoyl-CoA -> NAD(P)+ + 3-hydroxy-docosapentaenoyl-CoA | cytosol | - | Ec-01_007100 | -
RXN-13444 | 3-hydroxy-docosapentaenoyl-CoA -> H2O + (2E,7Z,10Z,13Z,16Z,19Z)-docosahexaenoyl-CoA | cytosol | - | - | -
RXN-13445 | a reduced electron acceptor + (2E,7Z,10Z,13Z,16Z,19Z)-docosahexaenoyl-CoA -> an oxidized electron acceptor + (7Z,10Z,13Z,16Z,19Z)-docosapentaenoyl-CoA | cytosol | - | - | -
RXN-12797 | oxygen + a reduced electron acceptor + (7Z,10Z,13Z,16Z,19Z)-docosapentaenoate -> an oxidized electron acceptor + (4Z,7Z,10Z,13Z,16Z,19Z)-docosahexaenoate + 2 H2O | cytosol | - | - | -

Subsystem: docosahexaenoate biosynthesis I (lower eukaryotes)